Arginine biosynthesis, Purine metabolism, Atrazine degradation in an organism or community that the file does not name
Subsystem of Automatically generated from KEGG database (eljungqvist/eciGEL), a genome-scale metabolic model of an organism or community that the file does not name. It holds 3 reactions and 3 genes.

reaction | equation | compartment | EC | gene rule | PMID
Urea amidohydrolase | H2O + Urea + 0.0834041 prot_AKU25388.1 → CO2 + 2 Ammonia | cytosol | 3.5.1.5 | IB49_01525 | -
Urea amidohydrolase | H2O + Urea + 0.0061925 prot_AKU25389.1 → CO2 + 2 Ammonia | cytosol | 3.5.1.5 | IB49_01530 | -
Urea amidohydrolase | H2O + Urea + 0.00187577 prot_AKU25390.1 → CO2 + 2 Ammonia | cytosol | 3.5.1.5 | IB49_01535 | -

Genes: IB49_01525, IB49_01530, IB49_01535